C5-branched dibasic acid metabolism in Homo sapiens
Subsystem of ecModel (SysBioChalmers/EnzymeConstrained_humanModels), a genome-scale metabolic model of Homo sapiens. It holds 8 reactions and 3 genes.
The model file names no subsystems; reactions are grouped by the subsystem or pathway that their identifiers have in BiGG, VMH, KEGG or MetaCyc, so a group may be only a fragment of its pathway.

- CoA + GTP + itaconate => pmet_HMR_8662 in the mitochondria. (arm), encoded by SUCLA2 or SUCLG1 or SUCLG2.
- ADP + itaconyl-CoA + Pi => pmet_HMR_8663 in the mitochondria. (arm), encoded by SUCLA2 or SUCLG1 or SUCLG2.
- ADP + mesaconyl-CoA + Pi => pmet_HMR_8667 in the mitochondria. (arm), encoded by SUCLA2 or SUCLG1 or SUCLG2.
- CoA + GTP + mesaconate => pmet_HMR_8668 in the mitochondria. (arm), encoded by SUCLA2 or SUCLG1 or SUCLG2.
- GDP + itaconyl-CoA + Pi => pmet_HMR_8662_REV in the mitochondria. (reversible) (arm), encoded by SUCLA2 or SUCLG1 or SUCLG2.
- ATP + CoA + itaconate => pmet_HMR_8663_REV in the mitochondria. (reversible) (arm), encoded by SUCLA2 or SUCLG1 or SUCLG2.
- ATP + CoA + mesaconate => pmet_HMR_8667_REV in the mitochondria. (reversible) (arm), encoded by SUCLA2 or SUCLG1 or SUCLG2.
- GDP + mesaconyl-CoA + Pi => pmet_HMR_8668_REV in the mitochondria. (reversible) (arm), encoded by SUCLA2 or SUCLG1 or SUCLG2.

Genes: SUCLA2, SUCLG1, SUCLG2